Valine, leucine and isoleucine degradation in Lactobacillus acetotolerans
Subsystem of KBase model GCF_001042405.1, a genome-scale metabolic model of Lactobacillus acetotolerans. It holds 7 reactions.
The model file names no subsystems; reactions are grouped by the subsystem or pathway that their identifiers have in BiGG, VMH, KEGG or MetaCyc, so a group may be only a fragment of its pathway.

1. acetyl-CoA:propanoyl-CoA 2-C-acetyltransferase, EC 2.3.1.16, 2.3.1.9
   Acetyl-CoA + Propionyl-CoA => CoA + 2-Methylacetoacetyl-CoA  (cytosol)

2. (2S,3S)-3-hydroxy-2-methylbutanoyl-CoA:NAD+ oxidoreductase, EC 1.1.1.178, 1.1.1.35
   NADH + H+ + 2-Methylacetoacetyl-CoA => NAD + 2-methyl-3-hydroxy-butyryl-CoA  (cytosol)

3. (2S,3S)-3-Hydroxy-2-methylbutanoyl-CoA hydro-liase, EC 4.2.1.17
   2-methyl-3-hydroxy-butyryl-CoA => H2O + Tiglyl-CoA  (cytosol)

4. L-Valine:NAD+ oxidoreductase(deaminating), EC 1.4.1.-, 1.4.1.23, 1.4.1.9
   NADH + NH3 + H+ + 3-Methyl-2-oxobutanoate => H2O + NAD + L-Valine  (cytosol)

5. L-leucine:NAD+ oxidoreductase(deaminating), EC 1.4.1.9
   NADH + NH3 + H+ + 4MOP => H2O + NAD + L-Leucine  (cytosol)

6. (S)-3-Hydroxy-3-methylglutaryl-CoA hydro-lyase (trans-3-methylglutaconyl-CoA-forming), EC 4.2.1.18
   HMG-CoA => H2O + 3-Methylglutaconyl-CoA  (cytosol)

7. 3-Methylcrotonoyl-CoA:carbon-dioxide ligase (ADP-forming), EC 6.4.1.4
   ADP + Phosphate + H+ + 3-Methylglutaconyl-CoA => ATP + H2CO3 + Dimethylacryloyl-CoA  (cytosol)